1206730.4 (emmamglass/ProbioticsAndWomensHealth): Riboflavin metabolism
Organism: Nocardia higoensis NBRC 100133
13 reactions and 23 genes.
The model file names no subsystems; reactions are grouped by the subsystem or pathway that their identifiers have in BiGG, VMH, KEGG or MetaCyc, so a group may be only a fragment of its pathway.
Identifiers like nfa:NFA_33100 are KEGG genes, often of other species, which seem to stand in for this genome's matching genes.

1. 5-Amino-6-(5-Phosphoribitylamino)Uracil:Nadp+ 1'-Oxidoreductase, EC 1.1.1.193
   5-Amino-6--5-phosphoribitylaminouracil + NADP <=> 5-Amino-6--5-phosphoribosylaminouracil + NADPH + H+  (cytosol)
   Genes: nfa:NFA_33100 or tez:BKM78_09610 or sco:SCO6058 or sno:Snov_3738

2. 5-amino-6-(5-phosphoribitylamino)uracil phosphatase, EC 3.1.3.-, 3.1.3.104
   H2O + 5-Amino-6--5-phosphoribitylaminouracil => 4--1-D-Ribitylamino-5-aminouracil + Phosphate  (cytosol)
   Genes: beo:BEH_21250 or salf:SMD44_04513 or sti:Sthe_2320

3. 5-amino-6-(D-ribitylamino)uracil butanedionetransferase, EC 2.5.1.78
   4--1-D-Ribitylamino-5-aminouracil + 3-4-dihydroxy-2-butanone4-phosphate => 6-7-Dimethyl-8--1-D-ribityllumazine + 2 H2O + Phosphate + H+  (cytosol)
   Genes: nfa:NFA_16640 or nad:NCTC11293_04731 or nfa:NFA_35990

4. 6,7-Dimethyl-8-(1-D-ribityl)lumazine:6,7-dimethyl-8-(1-D-ribityl), EC 2.5.1.9
   H+ + 2 6-7-Dimethyl-8--1-D-ribityllumazine => Riboflavin + 4--1-D-Ribitylamino-5-aminouracil  (cytosol)
   Genes: nfr:ERS450000_00455

5. ATP:riboflavin 5'-phosphotransferase, EC 2.7.1.26
   Riboflavin + ATP <=> FMN + ADP  (cytosol)
   Genes: nfa:NFA_38900 or clo:HMPREF0868_0253 or sbr:SY1_23010

6. ATP:FMN adenylyltransferase, EC 2.7.7.2
   ATP + FMN => FAD + PPi  (cytosol)
   Genes: nfa:NFA_38900 or clo:HMPREF0868_0253 or sbr:SY1_23010 or mig:Metig_0700

7. Fmn Hydrolase, EC 3.1.3.-, 3.1.3.102, 3.1.3.2
   H2O + FMN => Phosphate + H+ + Riboflavin  (cytosol)
   Genes: salf:SMD44_04513 or sti:Sthe_2320 or nfa:NFA_44820

8. 3,4-Dihydroxy-2-butanone 4-phosphate synthase, EC 4.1.99.12
   D-Ribulose5-phosphate => 3-4-dihydroxy-2-butanone4-phosphate + Formate + H+  (cytosol)
   Genes: pdx:Psed_3428 or rav:AAT18_09695 or gbr:Gbro_4128 or nfa:NFA_36000

9. GTP 7,8-8,9-dihydrolase (diphosphate-forming), EC 3.5.4.25
   3 H2O + GTP => 2,5-Diamino-6-(5'-phosphoribosylamino)-4-pyrimidineone + PPi + Formate + 3 H+  (cytosol)
   Genes: pdx:Psed_3428 or rav:AAT18_09695 or pgb:H744_1c1221 or nfa:NFA_36000 or arn:CGK93_10245

10. 2,5-Diamino-6-hydroxy-4-(5-phosphoribosylamino)-pyrimidine 2-aminohydrolase, EC 3.5.4.26
   H2O + H+ + 2,5-Diamino-6-(5'-phosphoribosylamino)-4-pyrimidineone => NH3 + 5-Amino-6--5-phosphoribosylaminouracil  (cytosol)
   Genes: tez:BKM78_09610 or sno:Snov_3738

11. 2,5-Diamino-6-(5-Phospho-D-Ribitylamino)Pyrimidin-4(3H)-One:Nad+ 1'-Oxidoreductase, EC 1.1.1.302
   NADH + H+ + 2,5-Diamino-6-(5'-phosphoribosylamino)-4-pyrimidineone <=> 2,5-diamino-6-ribitylamino-4(3H)-pyrimidinone 5'-phosphate + NAD  (cytosol)
   Genes: bcv:Bcav_0207

12. 2,5-Diamino-6-(5-Phospho-D-Ribitylamino)Pyrimidin-4(3H)-One:Nadp+ 1'-Oxidoreductase, EC 1.1.1.302
   NADPH + H+ + 2,5-Diamino-6-(5'-phosphoribosylamino)-4-pyrimidineone <=> NADP + 2,5-diamino-6-ribitylamino-4(3H)-pyrimidinone 5'-phosphate  (cytosol)
   Genes: bcv:Bcav_0207

13. Hydroquinone:oxygen oxidoreductase, EC 1.14.18.1
   O2 + 2 Quinol => 2 Chinone + 2 H2O  (cytosol)

Genes: nfa:NFA_33100, tez:BKM78_09610, sco:SCO6058, sno:Snov_3738, beo:BEH_21250, salf:SMD44_04513, sti:Sthe_2320, nfa:NFA_38900, clo:HMPREF0868_0253, sbr:SY1_23010, mig:Metig_0700, pdx:Psed_3428, rav:AAT18_09695, gbr:Gbro_4128, nfa:NFA_36000, pgb:H744_1c1221, arn:CGK93_10245, nfa:NFA_16640, nad:NCTC11293_04731, nfa:NFA_35990, nfr:ERS450000_00455, nfa:NFA_44820, bcv:Bcav_0207